A KEGG organism pathway
Organism: Arthrobacter sp. EM1 (Prokaryotes > Bacteria > Actinomycetota > Arthrobacter)
The steps and any description are KEGG's general ones. This genome's genes are matched to them by orthology.
Only part of this genome's gene assignments is listed here.

[Reactions]
* Acetyl-CoA + Oxaloacetate <=> Citrate. Citrate + CoA <=> Acetyl-CoA + H2O + Oxaloacetate (R00351, EC 2.3.3.5). Catalysed by 2-methylcitrate synthase: QI450_04740.
* Enzyme N6-(dihydrolipoyl)lysine <=> Enzyme N6-(lipoyl)lysine. Enzyme N6-(dihydrolipoyl)lysine + NAD+ <=> Enzyme N6-(lipoyl)lysine + NADH + H+ (R07618, EC 1.8.1.4). Catalysed by dihydrolipoyl dehydrogenase: lpdA (QI450_05175).
* Succinyl-CoA <=> Succinate. ATP + Succinate + CoA <=> ADP + Orthophosphate + Succinyl-CoA (R00405, EC 6.2.1.5). Catalysed by succinyl-CoA synthetase alpha subunit: sucD (QI450_01860); succinyl-CoA synthetase beta subunit: sucC (QI450_01855).
* Succinate <=> Fumarate. Quinone + Succinate <=> Hydroquinone + Fumarate (R02164, EC 1.3.5.1). Catalysed by succinate dehydrogenase flavoprotein subunit: sdhA (QI450_02840); succinate dehydrogenase membrane anchor subunit: QI450_02845.
* Pyruvate + Thiamin diphosphate => 2-(alpha-Hydroxyethyl)thiamine diphosphate. Pyruvate + Thiamin diphosphate <=> 2-(alpha-Hydroxyethyl)thiamine diphosphate + CO2 (R00014, EC 1.2.4.1). Catalysed by pyruvate dehydrogenase E1 component subunit alpha: pdhA (QI450_00345); pyruvate dehydrogenase E1 component: aceE (QI450_07180), aceE (QI450_09875).
* 2-(alpha-Hydroxyethyl)thiamine diphosphate + Enzyme N6-(lipoyl)lysine <=> [Dihydrolipoyllysine-residue acetyltransferase] S-acetyldihydrolipoyllysine + Thiamin diphosphate (R03270, EC 1.2.4.1). Catalysed by pyruvate dehydrogenase E1 component subunit alpha: pdhA; pyruvate dehydrogenase E1 component: aceE.
* Pyruvate => Oxaloacetate. ATP + Pyruvate + HCO3- <=> ADP + Orthophosphate + Oxaloacetate (R00344, EC 6.4.1.1). Catalysed by pyruvate carboxylase: QI450_04860.

The pathway described above: Citrate cycle (TCA cycle) - Arthrobacter sp. EM1
KEGG pathway arte00020
Class: Metabolism > Carbohydrate metabolism

[Modules complete in this genome]
* Citrate cycle, first carbon oxidation, oxaloacetate => 2-oxoglutarate (M00010)
* Citrate cycle, second carbon oxidation, 2-oxoglutarate => oxaloacetate (M00011)
* Gluconeogenesis, oxaloacetate => fructose-6P (M00003)
* Methylcitrate cycle (M00982)
